arsenic detoxification (mammals) in an organism or community that the file does not name
Subsystem of filtered-Reactions.tbl (DriesClose/Validation-PaRMMoSaHN), a genome-scale metabolic model of an organism or community that the file does not name. It holds 11 reactions and 1 gene.

1. Adenosine:phosphate alpha-D-ribosyltransferase (rxn01138_c0), EC 2.4.2.1
   Phosphate + Adenosine <-> Adenine + Ribose 1-phosphate  (cytosol)
   Genes: OCPOBL_15865
   KEGG R01561; MetaNetX MNXR103343

2. Deoxyadenosine:orthophosphate ribosyltransferase (rxn01859_c0), EC 2.4.2.1
   Phosphate + Deoxyadenosine <-> Adenine + deoxyribose-1-phosphate  (cytosol)
   Genes: OCPOBL_15865
   KEGG R02557; MetaNetX MNXR103344

3. Deoxyguanosine:orthophosphate ribosyltransferase (rxn01446_c0), EC 2.4.2.1
   Phosphate + Deoxyguanosine <-> Guanine + deoxyribose-1-phosphate  (cytosol)
   Genes: OCPOBL_15865
   KEGG R01969; MetaNetX MNXR103346

4. guanosine:phosphate alpha-D-ribosyltransferase (rxn01548_c0), EC 2.4.2.1
   Phosphate + Guanosine <-> Ribose 1-phosphate + Guanine  (cytosol)
   Genes: OCPOBL_15865
   KEGG R02147; MetaNetX MNXR103345

5. inosine:phosphate alpha-D-ribosyltransferase (rxn01358_c0), EC 2.4.2.1
   Phosphate + Inosine <-> Ribose 1-phosphate + HYXN  (cytosol)
   Genes: OCPOBL_15865
   KEGG R01863; MetaNetX MNXR103347

6. Deoxyinosine:orthophosphate ribosyltransferase (rxn01985_c0), EC 2.4.2.1
   Phosphate + Deoxyinosine <-> HYXN + deoxyribose-1-phosphate  (cytosol)
   Genes: OCPOBL_15865
   KEGG R02748; MetaNetX MNXR103348

7. deoxyuridine:orthophosphate 2-deoxy-D-ribosyltransferase (rxn01799_c0), EC 2.4.2.1
   Phosphate + Deoxyuridine <-> Uracil + deoxyribose-1-phosphate  (cytosol)
   Genes: OCPOBL_15865
   KEGG R02484; MetaNetX MNXR97818

8. purine-nucleoside:phosphate ribosyltransferase (rxn01684_c0), EC 2.4.2.1
   Phosphate + Nebularine <-> Ribose 1-phosphate + Purine  (cytosol)
   Genes: OCPOBL_15865
   KEGG R08368; MetaNetX MNXR103350

9. N-Ribosylnicotinamide:orthophosphate ribosyltransferase (rxn01646_c0), EC 2.4.2.1
   Phosphate + N-Ribosylnicotinamide -> H+ + Ribose 1-phosphate + Nicotinamide  (cytosol)
   Genes: OCPOBL_15865
   KEGG R02294; MetaNetX MNXR103048

10. Nicotinate D-ribonucleoside:orthophosphate ribosyltransferase (rxn01647_c0), EC 2.4.2.1
   Phosphate + Nicotinate D-ribonucleoside -> H+ + Ribose 1-phosphate + Niacin  (cytosol)
   Genes: OCPOBL_15865
   KEGG R02295; MetaNetX MNXR102011

11. Xanthosine:orthophosphate ribosyltransferase (rxn01649_c0), EC 2.4.2.1
   Phosphate + Xanthosine -> Ribose 1-phosphate + XAN  (cytosol)
   Genes: OCPOBL_15865
   KEGG R02297; MetaNetX MNXR103349